A KEGG organism pathway
Organism: Cronobacter sakazakii ATCC BAA-894 (Prokaryotes > Bacteria > Enterobacteria > Cronobacter)
The steps and any description are KEGG's general ones. This genome's genes are matched to them by orthology.

## Genes
  ESA_01992: hypothetical protein [K10773; EC 3.2.2.-, 4.2.99.18]
  ESA_00680: hypothetical protein [K03648; EC 3.2.2.27]
  ESA_00330: hypothetical protein [K03575; EC 3.2.2.31]
  ESA_04096: hypothetical protein [K10563; EC 3.2.2.23, 4.2.99.18]
  ESA_02628: hypothetical protein [K05522; EC 3.2.2.-, 4.2.99.18]
  ESA_01149: hypothetical protein [K01247; EC 3.2.2.21]
  ESA_04184: hypothetical protein [K01246; EC 3.2.2.20]
  ESA_00353: hypothetical protein [K03649; EC 3.2.2.28]
  ESA_02158: hypothetical protein [K01142; EC 3.1.11.2]
  ESA_01078: hypothetical protein [K01151; EC 3.1.21.2]
  ESA_04040: hypothetical protein [K02335; EC 2.7.7.7]
  ESA_00439: hypothetical protein [K07462; EC 3.1.-.-]
  ESA_00834: hypothetical protein [K01972; EC 6.5.1.2]
  ESA_04079: hypothetical protein [K01972; EC 6.5.1.2]

The pathway described above: Base excision repair - Cronobacter sakazakii ATCC BAA-894
KEGG pathway esa03410
Class: Genetic Information Processing > Replication and repair
